A KEGG organism pathway
Organism: Amycolatopsis sp. AA4 (Prokaryotes > Bacteria > Actinomycetota > Amycolatopsis) (part 2 of 11)
The steps and any description are KEGG's general ones. This genome's genes are matched to them by orthology.

Reaction sequence 6
  Alternative to steps 2-3: (S)-2-Acetolactate => (R)-2,3-Dihydroxy-3-methylbutanoate. (R)-2,3-Dihydroxy-3-methylbutanoate + NADP+ <=> (S)-2-Acetolactate + NADPH + H+ (R04439, EC 1.1.1.86). Catalysed by ketol-acid reductoisomerase: CU254_06860.
Step 4: (R)-2,3-Dihydroxy-3-methylbutanoate <=> 3-Methyl-2-oxobutanoic acid. (R)-2,3-Dihydroxy-3-methylbutanoate <=> 3-Methyl-2-oxobutanoic acid + H2O (R04441, EC 4.2.1.9). Catalysed by dihydroxy-acid dehydratase: CU254_06840, CU254_17140.
Step 5: 3-Methyl-2-oxobutanoic acid <=> L-Valine. L-Valine + 2-Oxoglutarate <=> 3-Methyl-2-oxobutanoic acid + L-Glutamate (R01214, EC 2.6.1.42). Catalysed by branched-chain amino acid aminotransferase: CU254_08815, CU254_21445.
Step 6: New starting compound: 2-Oxobutanoate <=> (S)-2-Aceto-2-hydroxybutanoate. Pyruvate + 2-Oxobutanoate <=> (S)-2-Aceto-2-hydroxybutanoate + CO2 (R08648, EC 2.2.1.6). Catalysed by acetolactate synthase I/II/III large subunit: CU254_00550, CU254_06850, CU254_10980, CU254_12240, CU254_29280, CU254_31975, CU254_32060; acetolactate synthase I/III small subunit: CU254_06855.
Step 7: (S)-2-Aceto-2-hydroxybutanoate <=> (R)-3-Hydroxy-3-methyl-2-oxopentanoate (R05069, EC 1.1.1.86). Catalysed by ketol-acid reductoisomerase: CU254_06860.
Step 8: (R)-3-Hydroxy-3-methyl-2-oxopentanoate => (R)-2,3-Dihydroxy-3-methylpentanoate. (R)-2,3-Dihydroxy-3-methylpentanoate + NADP+ <=> (R)-3-Hydroxy-3-methyl-2-oxopentanoate + NADPH + H+ (R05068, EC 1.1.1.86). Catalysed by ketol-acid reductoisomerase: CU254_06860.
Step 9: (R)-2,3-Dihydroxy-3-methylpentanoate <=> (S)-3-Methyl-2-oxopentanoic acid. (R)-2,3-Dihydroxy-3-methylpentanoate <=> (S)-3-Methyl-2-oxopentanoic acid + H2O (R05070, EC 4.2.1.9). Catalysed by dihydroxy-acid dehydratase: CU254_06840, CU254_17140.
Step 10: (S)-3-Methyl-2-oxopentanoic acid <=> L-Isoleucine. L-Isoleucine + 2-Oxoglutarate <=> (S)-3-Methyl-2-oxopentanoic acid + L-Glutamate (R02199, EC 2.6.1.42). Catalysed by branched-chain amino acid aminotransferase: CU254_08815, CU254_21445.

Reaction sequence 7
Step 1: 5-Phospho-alpha-D-ribose 1-diphosphate + L-Glutamine <=> 5-Phosphoribosylamine. 5-Phosphoribosylamine + Diphosphate + L-Glutamate <=> L-Glutamine + 5-Phospho-alpha-D-ribose 1-diphosphate + H2O (R01072, EC 2.4.2.14). Catalysed by amidophosphoribosyltransferase: CU254_37640.
Step 2: 5-Phosphoribosylamine <=> 5'-Phosphoribosylglycinamide. ATP + 5-Phosphoribosylamine + Glycine <=> ADP + Orthophosphate + 5'-Phosphoribosylglycinamide (R04144, EC 6.3.4.13). Catalysed by phosphoribosylamine---glycine ligase: CU254_37945.
Step 3: 5'-Phosphoribosylglycinamide <=> 5'-Phosphoribosyl-N-formylglycinamide. 10-Formyltetrahydrofolate + 5'-Phosphoribosylglycinamide <=> Tetrahydrofolate + 5'-Phosphoribosyl-N-formylglycinamide (R04325, EC 2.1.2.2). Catalysed by phosphoribosylglycinamide formyltransferase 1: CU254_02605.
Step 4: 5'-Phosphoribosyl-N-formylglycinamide <=> 2-(Formamido)-N1-(5'-phosphoribosyl)acetamidine. ATP + 5'-Phosphoribosyl-N-formylglycinamide + L-Glutamine + H2O <=> ADP + Orthophosphate + 2-(Formamido)-N1-(5'-phosphoribosyl)acetamidine + L-Glutamate (R04463, EC 6.3.5.3). Catalysed by phosphoribosylformylglycinamidine synthase subunit PurS: CU254_37725; phosphoribosylformylglycinamidine synthase subunit PurQ / glutaminase: CU254_37720; phosphoribosylformylglycinamidine synthase subunit PurL: CU254_37695.
Step 5: 2-(Formamido)-N1-(5'-phosphoribosyl)acetamidine <=> Aminoimidazole ribotide. ATP + 2-(Formamido)-N1-(5'-phosphoribosyl)acetamidine <=> ADP + Orthophosphate + Aminoimidazole ribotide (R04208, EC 6.3.3.1). Catalysed by phosphoribosylformylglycinamidine cyclo-ligase: CU254_37635.
Step 6: Aminoimidazole ribotide <=> 5-Carboxyamino-1-(5-phospho-D-ribosyl)imidazole. ATP + Aminoimidazole ribotide + HCO3- <=> ADP + Orthophosphate + 5-Carboxyamino-1-(5-phospho-D-ribosyl)imidazole (R07404, EC 6.3.4.18). Catalysed by 5-(carboxyamino)imidazole ribonucleotide synthase: CU254_03410.
Step 7: 5-Carboxyamino-1-(5-phospho-D-ribosyl)imidazole <=> 1-(5-Phospho-D-ribosyl)-5-amino-4-imidazolecarboxylate (R07405, EC 5.4.99.18). Catalysed by 5-(carboxyamino)imidazole ribonucleotide mutase: purE (CU254_03415).
Step 8: 1-(5-Phospho-D-ribosyl)-5-amino-4-imidazolecarboxylate <=> 1-(5'-Phosphoribosyl)-5-amino-4-(N-succinocarboxamide)-imidazole. ATP + 1-(5-Phospho-D-ribosyl)-5-amino-4-imidazolecarboxylate + L-Aspartate <=> ADP + Orthophosphate + 1-(5'-Phosphoribosyl)-5-amino-4-(N-succinocarboxamide)-imidazole (R04591, EC 6.3.2.6). Catalysed by phosphoribosylaminoimidazole-succinocarboxamide synthase: CU254_37795.
Step 9: 1-(5'-Phosphoribosyl)-5-amino-4-(N-succinocarboxamide)-imidazole <=> 1-(5'-Phosphoribosyl)-5-amino-4-imidazolecarboxamide. 1-(5'-Phosphoribosyl)-5-amino-4-(N-succinocarboxamide)-imidazole <=> Fumarate + 1-(5'-Phosphoribosyl)-5-amino-4-imidazolecarboxamide (R04559, EC 4.3.2.2). Catalysed by adenylosuccinate lyase: CU254_37835.
Step 10: 1-(5'-Phosphoribosyl)-5-amino-4-imidazolecarboxamide <=> 1-(5'-Phosphoribosyl)-5-formamido-4-imidazolecarboxamide. 10-Formyltetrahydrofolate + 1-(5'-Phosphoribosyl)-5-amino-4-imidazolecarboxamide <=> Tetrahydrofolate + 1-(5'-Phosphoribosyl)-5-formamido-4-imidazolecarboxamide (R04560, EC 2.1.2.3). Catalysed by phosphoribosylaminoimidazolecarboxamide formyltransferase / IMP cyclohydrolase: purH (CU254_02610).
Step 11: 1-(5'-Phosphoribosyl)-5-formamido-4-imidazolecarboxamide <=> IMP. IMP + H2O <=> 1-(5'-Phosphoribosyl)-5-formamido-4-imidazolecarboxamide (R01127, EC 3.5.4.10). Catalysed by phosphoribosylaminoimidazolecarboxamide formyltransferase / IMP cyclohydrolase: purH.

Reaction sequence 8
Step 1: alpha-D-Glucose <=> alpha-D-Glucose 6-phosphate. ATP + alpha-D-Glucose <=> ADP + alpha-D-Glucose 6-phosphate (R01786, EC 2.7.1.2). Catalysed by glucokinase: CU254_10050, CU254_30575. Alternatively: Polyphosphate + alpha-D-Glucose <=> Polyphosphate + alpha-D-Glucose 6-phosphate (R02189, EC 2.7.1.63). Catalysed by polyphosphate glucokinase: CU254_10860.
Step 2: alpha-D-Glucose 6-phosphate <=> D-Fructose 6-phosphate. Reaction R13199 (CU254_11730), as in step 9 of reaction sequence 5.
Step 3: D-Fructose 6-phosphate <=> D-Fructose 1,6-bisphosphate. ATP + D-Fructose 6-phosphate <=> ADP + D-Fructose 1,6-bisphosphate (R00756, EC 2.7.1.11). Catalysed by ATP-dependent phosphofructokinase / diphosphate-dependent phosphofructokinase: CU254_10110.
Step 4: D-Fructose 1,6-bisphosphate <=> Glycerone phosphate + D-Glyceraldehyde 3-phosphate (R01068, EC 4.1.2.13). Catalysed by fructose-bisphosphate aldolase, class II: CU254_16375, CU254_38050.
Step 5: Glycerone phosphate <=> D-Glyceraldehyde 3-phosphate. D-Glyceraldehyde 3-phosphate <=> Glycerone phosphate (R01015, EC 5.3.1.1). Catalysed by triosephosphate isomerase (TIM): CU254_11690.
Step 6: D-Glyceraldehyde 3-phosphate <=> 3-Phospho-D-glyceroyl phosphate. D-Glyceraldehyde 3-phosphate + Orthophosphate + NAD+ <=> 3-Phospho-D-glyceroyl phosphate + NADH + H+ (R01061, EC 1.2.1.12). Catalysed by glyceraldehyde 3-phosphate dehydrogenase (phosphorylating): gap (CU254_11680).
Step 7: 3-Phospho-D-glyceroyl phosphate <=> 3-Phospho-D-glycerate. ATP + 3-Phospho-D-glycerate <=> ADP + 3-Phospho-D-glyceroyl phosphate (R01512, EC 2.7.2.3). Catalysed by phosphoglycerate kinase: pgk (CU254_11685).
Step 8: 3-Phospho-D-glycerate <=> 2-Phospho-D-glycerate. 2-Phospho-D-glycerate <=> 3-Phospho-D-glycerate (R01518, EC 5.4.2.11). Catalysed by 2,3-bisphosphoglycerate-dependent phosphoglycerate mutase: CU254_01025.
Step 9: 2-Phospho-D-glycerate <=> Phosphoenolpyruvate. 2-Phospho-D-glycerate <=> Phosphoenolpyruvate + H2O (R00658, EC 4.2.1.11). Catalysed by enolase 1/2/3: CU254_13725, CU254_33630.
Step 10: Phosphoenolpyruvate <=> Pyruvate. ATP + Pyruvate <=> ADP + Phosphoenolpyruvate (R00200, EC 2.7.1.40). Catalysed by pyruvate kinase: pyk (CU254_10160).

Reaction sequence 9
Step 1: Uroporphyrinogen III <=> Precorrin 2. 2 S-Adenosyl-L-methionine + Uroporphyrinogen III <=> 2 S-Adenosyl-L-homocysteine + Precorrin 2 (R03194, EC 2.1.1.107). Catalysed by uroporphyrin-III C-methyltransferase / precorrin-2 dehydrogenase / sirohydrochlorin ferrochelatase: cobA (CU254_20305); uroporphyrinogen III methyltransferase / synthase: CU254_01155.
Step 2: Precorrin 2 <=> Precorrin 3A. S-Adenosyl-L-methionine + Precorrin 2 <=> S-Adenosyl-L-homocysteine + Precorrin 3A + H+ (R03948, EC 2.1.1.130). Catalysed by precorrin-2 C20-methyltransferase / precorrin-3B C17-methyltransferase: CU254_28585.
Step 3: Precorrin 3A <=> Precorrin 3B. Precorrin 3A + Oxygen + NADH + H+ <=> Precorrin 3B + NAD+ + H2O (R05217, EC 1.14.13.83). Catalysed by precorrin-3B synthase: CU254_28595.
Step 4: Precorrin 3B <=> Precorrin 4. S-Adenosyl-L-methionine + Precorrin 3B <=> S-Adenosyl-L-homocysteine + Precorrin 4 (R05180, EC 2.1.1.131). Catalysed by precorrin-2 C20-methyltransferase / precorrin-3B C17-methyltransferase: CU254_28585.
Step 5: Precorrin 4 <=> Precorrin 5. S-Adenosyl-L-methionine + Precorrin 4 <=> S-Adenosyl-L-homocysteine + Precorrin 5 (R05181, EC 2.1.1.133). Catalysed by precorrin-4/cobalt-precorrin-4 C11-methyltransferase: cobM (CU254_28545).
Step 6: Precorrin 5 <=> Precorrin 6X. Precorrin 6X + Acetate + S-Adenosyl-L-homocysteine <=> Precorrin 5 + S-Adenosyl-L-methionine + H2O (R05219, EC 2.1.1.152). Catalysed by precorrin-6A synthase: CU254_27930.
Step 7: Precorrin 6X <=> Precorrin 6Y. Precorrin 6Y + NADP+ <=> Precorrin 6X + NADPH + H+ (R05150, EC 1.3.1.54). Catalysed by precorrin-6A/cobalt-precorrin-6A reductase: CU254_28555.
Step 8: Precorrin 6Y <=> Precorrin 8X. 2 S-Adenosyl-L-methionine + Precorrin 6Y <=> 2 S-Adenosyl-L-homocysteine + Precorrin 8X + CO2 (R05149, EC 2.1.1.132). Catalysed by precorrin-6B C5,15-methyltransferase / cobalt-precorrin-6B C5,C15-methyltransferase: CU254_28540.
Step 9: Precorrin 8X <=> Hydrogenobyrinate (R05177, EC 5.4.99.61). Catalysed by precorrin-8X/cobalt-precorrin-8 methylmutase: CU254_28590.
Step 10: Hydrogenobyrinate <=> Hydrogenobyrinate a,c diamide. Hydrogenobyrinate + 2 L-Glutamine + 2 ATP + 2 H2O <=> Hydrogenobyrinate a,c diamide + 2 Orthophosphate + 2 L-Glutamate + 2 ADP (R05224, EC 6.3.5.9). Catalysed by cobyrinic acid a,c-diamide synthase: CU254_28525.
Step 11: Hydrogenobyrinate a,c diamide <=> Cob(II)yrinate a,c diamide. Hydrogenobyrinate a,c diamide + Cobalt ion + ATP + H2O <=> Cob(II)yrinate a,c diamide + Orthophosphate + ADP + H+ (R05227, EC 6.6.1.2). Catalysed by cobaltochelatase CobN: CU254_28615; cobaltochelatase CobS: CU254_17590; cobaltochelatase CobT: CU254_17595.

Reaction sequence 10
Step 1: 5-Phospho-alpha-D-ribose 1-diphosphate <=> 1-(5-Phospho-D-ribosyl)-ATP. 1-(5-Phospho-D-ribosyl)-ATP + Diphosphate <=> ATP + 5-Phospho-alpha-D-ribose 1-diphosphate (R01071, EC 2.4.2.17). Catalysed by ATP phosphoribosyltransferase: CU254_18170.
Step 2: 1-(5-Phospho-D-ribosyl)-ATP <=> Phosphoribosyl-AMP. 1-(5-Phospho-D-ribosyl)-ATP + H2O <=> Phosphoribosyl-AMP + Diphosphate (R04035, EC 3.6.1.31). Catalysed by phosphoribosyl-ATP pyrophosphohydrolase: CU254_18165.
Step 3: Phosphoribosyl-AMP <=> 5-(5-Phospho-D-ribosylaminoformimino)-1-(5-phosphoribosyl)-imidazole-4-carboxamide. Phosphoribosyl-AMP + H2O <=> 5-(5-Phospho-D-ribosylaminoformimino)-1-(5-phosphoribosyl)-imidazole-4-carboxamide (R04037, EC 3.5.4.19). Catalysed by phosphoribosyl-AMP cyclohydrolase: CU254_09305.
Step 4: 5-(5-Phospho-D-ribosylaminoformimino)-1-(5-phosphoribosyl)-imidazole-4-carboxamide <=> N-(5'-Phospho-D-1'-ribulosylformimino)-5-amino-1-(5''-phospho-D-ribosyl)-4-imidazolecarboxamide (R04640, EC 5.3.1.16). Catalysed by phosphoribosyl isomerase A: CU254_09255.
Step 5: N-(5'-Phospho-D-1'-ribulosylformimino)-5-amino-1-(5''-phospho-D-ribosyl)-4-imidazolecarboxamide <=> D-erythro-1-(Imidazol-4-yl)glycerol 3-phosphate. N-(5'-Phospho-D-1'-ribulosylformimino)-5-amino-1-(5''-phospho-D-ribosyl)-4-imidazolecarboxamide + L-Glutamine <=> D-erythro-1-(Imidazol-4-yl)glycerol 3-phosphate + 1-(5'-Phosphoribosyl)-5-amino-4-imidazolecarboxamide + L-Glutamate (R04558, EC 4.3.2.10). Catalysed by imidazole glycerol-phosphate synthase subunit HisF: CU254_09300; imidazole glycerol-phosphate synthase subunit HisH: CU254_09250.
Step 6: D-erythro-1-(Imidazol-4-yl)glycerol 3-phosphate <=> 3-(Imidazol-4-yl)-2-oxopropyl phosphate. D-erythro-1-(Imidazol-4-yl)glycerol 3-phosphate <=> 3-(Imidazol-4-yl)-2-oxopropyl phosphate + H2O (R03457, EC 4.2.1.19). Catalysed by imidazoleglycerol-phosphate dehydratase: CU254_09185.
Step 7: 3-(Imidazol-4-yl)-2-oxopropyl phosphate <=> L-Histidinol phosphate. L-Histidinol phosphate + 2-Oxoglutarate <=> 3-(Imidazol-4-yl)-2-oxopropyl phosphate + L-Glutamate (R03243, EC 2.6.1.9). Catalysed by histidinol-phosphate aminotransferase: CU254_09180, CU254_28520, CU254_29265, hisC (CU254_40675), CU254_41520.
Step 8: L-Histidinol phosphate <=> L-Histidinol. L-Histidinol phosphate + H2O <=> L-Histidinol + Orthophosphate (R03013, EC 3.1.3.15). Catalysed by histidinol-phosphatase: hisN (CU254_03360).
Step 9: L-Histidinol <=> L-Histidinal. L-Histidinol + NAD+ <=> L-Histidinal + NADH + H+ (R03012, EC 1.1.1.23). Catalysed by histidinol dehydrogenase: hisD (CU254_09175).
Step 10: L-Histidinal <=> L-Histidine. L-Histidinal + H2O + NAD+ <=> L-Histidine + NADH + H+ (R01163, EC 1.1.1.23). Catalysed by histidinol dehydrogenase: hisD.

Reaction sequence 11
Step 1: L-Aspartate <=> 4-Phospho-L-aspartate. ATP + L-Aspartate <=> ADP + 4-Phospho-L-aspartate (R00480, EC 2.7.2.4). Catalysed by aspartate kinase: CU254_36980.
Step 2: 4-Phospho-L-aspartate <=> L-Aspartate 4-semialdehyde. L-Aspartate 4-semialdehyde + Orthophosphate + NADP+ <=> 4-Phospho-L-aspartate + NADPH + H+ (R02291, EC 1.2.1.11). Catalysed by aspartate-semialdehyde dehydrogenase: CU254_36975.
Step 3: L-Aspartate 4-semialdehyde <=> (2S,4S)-4-Hydroxy-2,3,4,5-tetrahydrodipicolinate. L-Aspartate 4-semialdehyde + Pyruvate <=> (2S,4S)-4-Hydroxy-2,3,4,5-tetrahydrodipicolinate + H2O (R10147, EC 4.3.3.7). Catalysed by 4-hydroxy-tetrahydrodipicolinate synthase: CU254_13455, dapA (CU254_24825), CU254_29615, CU254_37370.
Step 4: (2S,4S)-4-Hydroxy-2,3,4,5-tetrahydrodipicolinate <=> 2,3,4,5-Tetrahydrodipicolinate. 2,3,4,5-Tetrahydrodipicolinate + NAD+ + H2O <=> (2S,4S)-4-Hydroxy-2,3,4,5-tetrahydrodipicolinate + NADH + H+ (R04198, EC 1.17.1.8). Catalysed by 4-hydroxy-tetrahydrodipicolinate reductase: CU254_24895. Alternatively: 2,3,4,5-Tetrahydrodipicolinate + NADP+ + H2O <=> (2S,4S)-4-Hydroxy-2,3,4,5-tetrahydrodipicolinate + NADPH + H+ (R04199, EC 1.17.1.8). Catalysed by 4-hydroxy-tetrahydrodipicolinate reductase: CU254_24895.
Step 5: 2,3,4,5-Tetrahydrodipicolinate <=> N-Succinyl-2-L-amino-6-oxoheptanedioate. Succinyl-CoA + 2,3,4,5-Tetrahydrodipicolinate + H2O <=> CoA + N-Succinyl-2-L-amino-6-oxoheptanedioate (R04365, EC 2.3.1.117). Catalysed by 2,3,4,5-tetrahydropyridine-2,6-dicarboxylate N-succinyltransferase: dapD (CU254_03625).
Step 6: N-Succinyl-2-L-amino-6-oxoheptanedioate <=> N-Succinyl-LL-2,6-diaminoheptanedioate. N-Succinyl-LL-2,6-diaminoheptanedioate + 2-Oxoglutarate <=> N-Succinyl-2-L-amino-6-oxoheptanedioate + L-Glutamate (R04475, EC 2.6.1.17). Catalysed by acetylornithine/N-succinyldiaminopimelate aminotransferase: CU254_22465; N-succinyldiaminopimelate aminotransferase: CU254_00855.
Step 7: N-Succinyl-LL-2,6-diaminoheptanedioate <=> LL-2,6-Diaminoheptanedioate. N-Succinyl-LL-2,6-diaminoheptanedioate + H2O <=> Succinate + LL-2,6-Diaminoheptanedioate (R02734, EC 3.5.1.18). Catalysed by succinyl-diaminopimelate desuccinylase: CU254_03635, CU254_17075, CU254_25315.
Step 8: LL-2,6-Diaminoheptanedioate <=> meso-2,6-Diaminoheptanedioate (R02735, EC 5.1.1.7). Catalysed by diaminopimelate epimerase: CU254_09725, dapF (CU254_13200).
Step 9: meso-2,6-Diaminoheptanedioate <=> L-Lysine. meso-2,6-Diaminoheptanedioate <=> L-Lysine + CO2 (R00451, EC 4.1.1.20). Catalysed by diaminopimelate decarboxylase: CU254_30205, lysA (CU254_31435), lysA (CU254_37380).

Reaction sequence 12
Step 1: Cob(II)yrinate a,c diamide <=> Adenosyl cobyrinate a,c diamide. 2 ATP + 2 Cob(II)yrinate a,c diamide + [Reduced NADPH---hemoprotein reductase] <=> 2 Triphosphate + 2 Adenosyl cobyrinate a,c diamide + [Oxidized NADPH---hemoprotein reductase] (R12184, EC 2.5.1.17). Catalysed by cob(I)alamin adenosyltransferase: CU254_31280; cob(I)alamin adenosyltransferase: cobO (CU254_28530).
Step 2: Adenosyl cobyrinate a,c diamide <=> Adenosyl cobyrinate hexaamide. Adenosyl cobyrinate a,c diamide + 4 L-Glutamine + 4 ATP + 4 H2O <=> Adenosyl cobyrinate hexaamide + 4 L-Glutamate + 4 Orthophosphate + 4 ADP (R05225, EC 6.3.5.10). Catalysed by adenosylcobyric acid synthase: CU254_28485.
Step 3: Adenosyl cobyrinate hexaamide <=> Adenosyl cobinamide. ATP + Adenosyl cobyrinate hexaamide + (R)-1-Aminopropan-2-ol <=> ADP + Orthophosphate + Adenosyl cobinamide (R07302, EC 6.3.1.10). Catalysed by adenosylcobinamide-phosphate synthase: CU254_04235, CU254_28490.
Step 4: Adenosyl cobinamide <=> Adenosyl cobinamide phosphate. Adenosyl cobinamide + ATP <=> Adenosyl cobinamide phosphate + ADP (R05221, EC 2.7.1.156). Catalysed by adenosylcobinamide kinase / adenosylcobinamide-phosphate guanylyltransferase: CU254_28495. Alternatively: Adenosyl cobinamide + GTP <=> Adenosyl cobinamide phosphate + GDP (R06558, EC 2.7.1.156). Catalysed by adenosylcobinamide kinase / adenosylcobinamide-phosphate guanylyltransferase: CU254_28495.
  Alternative to steps 3-4: Adenosyl cobyrinate hexaamide <=> Adenosyl cobinamide phosphate. Adenosyl cobyrinate hexaamide + D-1-Aminopropan-2-ol O-phosphate + ATP <=> Adenosyl cobinamide phosphate + ADP + Orthophosphate (R06529, EC 6.3.1.10). Catalysed by adenosylcobinamide-phosphate synthase: CU254_04235, CU254_28490.
Step 5: Adenosyl cobinamide phosphate <=> Adenosine-GDP-cobinamide. Adenosyl cobinamide phosphate + GTP <=> Adenosine-GDP-cobinamide + Diphosphate (R05222, EC 2.7.7.62). Catalysed by adenosylcobinamide kinase / adenosylcobinamide-phosphate guanylyltransferase: CU254_28495.
Step 6: New starting compound: Dimethylbenzimidazole <=> N1-(5-Phospho-alpha-D-ribosyl)-5,6-dimethylbenzimidazole. Nicotinate D-ribonucleotide + Dimethylbenzimidazole <=> Nicotinate + N1-(5-Phospho-alpha-D-ribosyl)-5,6-dimethylbenzimidazole + H+ (R04148, EC 2.4.2.21). Catalysed by nicotinate-nucleotide--dimethylbenzimidazole phosphoribosyltransferase: cobT (CU254_08820), cobT (CU254_28500).
Step 7: N1-(5-Phospho-alpha-D-ribosyl)-5,6-dimethylbenzimidazole <=> alpha-Ribazole. N1-(5-Phospho-alpha-D-ribosyl)-5,6-dimethylbenzimidazole + H2O <=> alpha-Ribazole + Orthophosphate (R04594, EC 3.1.3.73). Catalysed by ribonuclease H / adenosylcobalamin/alpha-ribazole phosphatase: CU254_04265.
Step 8: Adenosine-GDP-cobinamide + alpha-Ribazole <=> Cobamide coenzyme. Cobamide coenzyme + GMP <=> Adenosine-GDP-cobinamide + alpha-Ribazole (R05223, EC 2.7.8.26). Catalysed by adenosylcobinamide-GDP ribazoletransferase: CU254_28510.

Reaction sequence 13
Step 1: L-Leucine <=> 4-Methyl-2-oxopentanoate. L-Leucine + 2-Oxoglutarate <=> 4-Methyl-2-oxopentanoate + L-Glutamate (R01090, EC 2.6.1.42). Catalysed by branched-chain amino acid aminotransferase: CU254_08815, CU254_21445.
Step 2: 4-Methyl-2-oxopentanoate + Enzyme N6-(lipoyl)lysine => [Dihydrolipoyllysine-residue (2-methylpropanoyl)transferase] S-(3-methylbutanoyl)dihydrolipoyllysine. 4-Methyl-2-oxopentanoate + Thiamin diphosphate <=> 3-Methyl-1-hydroxybutyl-ThPP + CO2 (R07601, EC 1.2.4.4). Catalysed by 2-oxoisovalerate dehydrogenase E1 component subunit alpha: pdhA (CU254_30285), pdhA (CU254_38615); 2-oxoisovalerate dehydrogenase E1 component subunit beta: CU254_30290, CU254_38620. Then: 3-Methyl-1-hydroxybutyl-ThPP + Enzyme N6-(lipoyl)lysine <=> [Dihydrolipoyllysine-residue (2-methylpropanoyl)transferase] S-(3-methylbutanoyl)dihydrolipoyllysine + Thiamin diphosphate (R07602, EC 1.2.4.4). Catalysed by 2-oxoisovalerate dehydrogenase E1 component subunit alpha: pdhA; 2-oxoisovalerate dehydrogenase E1 component subunit beta: CU254_30290, CU254_38620.
Step 3: [Dihydrolipoyllysine-residue (2-methylpropanoyl)transferase] S-(3-methylbutanoyl)dihydrolipoyllysine <=> 3-Methylbutanoyl-CoA + Enzyme N6-(dihydrolipoyl)lysine. 3-Methylbutanoyl-CoA + Enzyme N6-(dihydrolipoyl)lysine <=> CoA + [Dihydrolipoyllysine-residue (2-methylpropanoyl)transferase] S-(3-methylbutanoyl)dihydrolipoyllysine (R04097, EC 2.3.1.168). Catalysed by 2-oxoisovalerate dehydrogenase E2 component (dihydrolipoyl transacylase): CU254_30295, CU254_38625.
Step 4: Enzyme N6-(dihydrolipoyl)lysine <=> Enzyme N6-(lipoyl)lysine. Reaction R07618 (lpdA), as in step 6 of reaction sequence 3.
Step 5: From the product of step 3: 3-Methylbutanoyl-CoA <=> 3-Methylcrotonyl-CoA. 3-Methylbutanoyl-CoA + FAD <=> 3-Methylcrotonyl-CoA + FADH2 (R04095, EC 1.3.8.7). Catalysed by acyl-CoA dehydrogenase: CU254_06175, CU254_12025, CU254_12835, CU254_13045, CU254_14530, CU254_18550, CU254_19360, CU254_32115, CU254_34635.
Step 6: 3-Methylcrotonyl-CoA <=> 3-Methylglutaconyl-CoA. ATP + 3-Methylcrotonyl-CoA + HCO3- <=> ADP + Orthophosphate + 3-Methylglutaconyl-CoA (R04138, EC 6.4.1.4). Catalysed by 3-methylcrotonyl-CoA carboxylase alpha subunit: CU254_32180; 3-methylcrotonyl-CoA carboxylase beta subunit: CU254_32185.
Step 7: 3-Methylglutaconyl-CoA <=> (S)-3-Hydroxy-3-methylglutaryl-CoA. (S)-3-Hydroxy-3-methylglutaryl-CoA <=> 3-Methylglutaconyl-CoA + H2O (R02085, EC 4.2.1.18). Catalysed by methylglutaconyl-CoA hydratase: CU254_26665.
Step 8: (S)-3-Hydroxy-3-methylglutaryl-CoA <=> Acetoacetate. (S)-3-Hydroxy-3-methylglutaryl-CoA <=> Acetyl-CoA + Acetoacetate (R01360, EC 4.1.3.4). Catalysed by hydroxymethylglutaryl-CoA lyase: CU254_03340, CU254_14500.

Reaction sequence 14
Step 1: Oxaloacetate <=> Phosphoenolpyruvate. GTP + Oxaloacetate <=> GDP + Phosphoenolpyruvate + CO2 (R00431, EC 4.1.1.32). Catalysed by phosphoenolpyruvate carboxykinase (GTP): CU254_38775. Alternatively: ITP + Oxaloacetate <=> IDP + Phosphoenolpyruvate + CO2 (R00726, EC 4.1.1.32). Catalysed by phosphoenolpyruvate carboxykinase (GTP): CU254_38775.
Step 2: Phosphoenolpyruvate <=> 2-Phospho-D-glycerate. Reaction R00658 (CU254_13725, CU254_33630), as in step 9 of reaction sequence 8.
Step 3: 2-Phospho-D-glycerate <=> 3-Phospho-D-glycerate. Reaction R01518 (CU254_01025), as in step 8 of reaction sequence 8.
Step 4: 3-Phospho-D-glycerate <=> 3-Phospho-D-glyceroyl phosphate. Reaction R01512 (pgk), as in step 7 of reaction sequence 8.
Step 5: 3-Phospho-D-glyceroyl phosphate <=> D-Glyceraldehyde 3-phosphate. Reaction R01061 (gap), as in step 6 of reaction sequence 8.
Step 6: D-Glyceraldehyde 3-phosphate <=> Glycerone phosphate. Reaction R01015 (CU254_11690), as in step 5 of reaction sequence 8.
Step 7: Glycerone phosphate + D-Glyceraldehyde 3-phosphate <=> D-Fructose 1,6-bisphosphate. Reaction R01068 (CU254_16375, CU254_38050), as in step 4 of reaction sequence 8.
Step 8: D-Fructose 1,6-bisphosphate <=> D-Fructose 6-phosphate. D-Fructose 1,6-bisphosphate + H2O <=> D-Fructose 6-phosphate + Orthophosphate (R00762, EC 3.1.3.11). Catalysed by fructose-1,6-bisphosphatase II: glpX (CU254_32845).

Reaction sequence 15
Step 1: D-Glyceraldehyde 3-phosphate + Pyruvate <=> 1-Deoxy-D-xylulose 5-phosphate. Pyruvate + D-Glyceraldehyde 3-phosphate <=> 1-Deoxy-D-xylulose 5-phosphate + CO2 (R05636, EC 2.2.1.7). Catalysed by 1-deoxy-D-xylulose-5-phosphate synthase: dxs (CU254_10950).
Step 2: 1-Deoxy-D-xylulose 5-phosphate <=> 2-C-Methyl-D-erythritol 4-phosphate. 2-C-Methyl-D-erythritol 4-phosphate + NADP+ <=> 1-Deoxy-D-xylulose 5-phosphate + NADPH + H+ (R05688, EC 1.1.1.267). Catalysed by 1-deoxy-D-xylulose-5-phosphate reductoisomerase: CU254_08305.
Step 3: 2-C-Methyl-D-erythritol 4-phosphate <=> 4-(Cytidine 5'-diphospho)-2-C-methyl-D-erythritol. 2-C-Methyl-D-erythritol 4-phosphate + CTP <=> 4-(Cytidine 5'-diphospho)-2-C-methyl-D-erythritol + Diphosphate (R05633, EC 2.7.7.60). Catalysed by 2-C-methyl-D-erythritol 4-phosphate cytidylyltransferase: CU254_08825, CU254_36020.
Step 4: 4-(Cytidine 5'-diphospho)-2-C-methyl-D-erythritol <=> 2-Phospho-4-(cytidine 5'-diphospho)-2-C-methyl-D-erythritol. 4-(Cytidine 5'-diphospho)-2-C-methyl-D-erythritol + ATP <=> 2-Phospho-4-(cytidine 5'-diphospho)-2-C-methyl-D-erythritol + ADP (R05634, EC 2.7.1.148). Catalysed by 4-diphosphocytidyl-2-C-methyl-D-erythritol kinase: CU254_33865.
Step 5: 2-Phospho-4-(cytidine 5'-diphospho)-2-C-methyl-D-erythritol <=> 2-C-Methyl-D-erythritol 2,4-cyclodiphosphate. 2-Phospho-4-(cytidine 5'-diphospho)-2-C-methyl-D-erythritol <=> 2-C-Methyl-D-erythritol 2,4-cyclodiphosphate + CMP (R05637, EC 4.6.1.12). Catalysed by 2-C-methyl-D-erythritol 2,4-cyclodiphosphate synthase: CU254_36025.
Step 6: 2-C-Methyl-D-erythritol 2,4-cyclodiphosphate <=> 1-Hydroxy-2-methyl-2-butenyl 4-diphosphate. 2-C-Methyl-D-erythritol 2,4-cyclodiphosphate + 2 Reduced ferredoxin <=> 1-Hydroxy-2-methyl-2-butenyl 4-diphosphate + H2O + 2 Oxidized ferredoxin (R08689, EC 1.17.7.1). Catalysed by (E)-4-hydroxy-3-methylbut-2-enyl-diphosphate synthase: CU254_08315. Alternatively: 1-Hydroxy-2-methyl-2-butenyl 4-diphosphate + H2O + Oxidized flavodoxin <=> 2-C-Methyl-D-erythritol 2,4-cyclodiphosphate + Reduced flavodoxin (R10859, EC 1.17.7.3). Catalysed by (E)-4-hydroxy-3-methylbut-2-enyl-diphosphate synthase: CU254_08315.
Step 7: 1-Hydroxy-2-methyl-2-butenyl 4-diphosphate <=> Isopentenyl diphosphate. 1-Hydroxy-2-methyl-2-butenyl 4-diphosphate + 2 Reduced ferredoxin + 2 H+ <=> Isopentenyl diphosphate + 2 Oxidized ferredoxin + H2O (R05884, EC 1.17.7.4). Catalysed by 4-hydroxy-3-methylbut-2-en-1-yl diphosphate reductase: ispH (CU254_13915), CU254_32820.
Step 8: Isopentenyl diphosphate <=> Dimethylallyl diphosphate (R01123, EC 5.3.3.2). Catalysed by isopentenyl-diphosphate Delta-isomerase: CU254_37445.

Reaction sequence 16
Step 1: L-Glutamyl-tRNA(Glu) <=> (S)-4-Amino-5-oxopentanoate. L-Glutamyl-tRNA(Glu) + NADPH + H+ <=> (S)-4-Amino-5-oxopentanoate + tRNA(Glu) + NADP+ (R04109, EC 1.2.1.70). Catalysed by glutamyl-tRNA reductase: CU254_01145.
Step 2: (S)-4-Amino-5-oxopentanoate <=> 5-Aminolevulinate. 5-Aminolevulinate <=> (S)-4-Amino-5-oxopentanoate (R02272, EC 5.4.3.8). Catalysed by glutamate-1-semialdehyde 2,1-aminomutase: hemL (CU254_01205), CU254_26125.
Step 3: 5-Aminolevulinate <=> Porphobilinogen. 2 5-Aminolevulinate <=> Porphobilinogen + 2 H2O (R00036, EC 4.2.1.24). Catalysed by porphobilinogen synthase: CU254_01160.
Step 4: Porphobilinogen <=> Hydroxymethylbilane. 4 Porphobilinogen + H2O <=> Hydroxymethylbilane + 4 Ammonia (R00084, EC 2.5.1.61). Catalysed by hydroxymethylbilane synthase: CU254_01150.
Step 5: Hydroxymethylbilane <=> Uroporphyrinogen III. Hydroxymethylbilane <=> Uroporphyrinogen III + H2O (R03165, EC 4.2.1.75). Catalysed by uroporphyrinogen-III synthase: CU254_04040, CU254_04070; uroporphyrinogen III methyltransferase / synthase: CU254_01155.
Step 6: Uroporphyrinogen III <=> Coproporphyrinogen III. Uroporphyrinogen III <=> Coproporphyrinogen III + 4 CO2 (R03197, EC 4.1.1.37). Catalysed by uroporphyrinogen decarboxylase: CU254_11075.
Step 7: Coproporphyrinogen III <=> Coproporphyrin III. Coproporphyrinogen III + 3 Oxygen <=> Coproporphyrin III + 3 Hydrogen peroxide (R04178, EC 1.3.3.15). Catalysed by protoporphyrinogen/coproporphyrinogen III oxidase: hemG (CU254_11080).
Step 8: Coproporphyrin III <=> Fe-coproporphyrin III. Fe-coproporphyrin III + 2 H+ <=> Coproporphyrin III + Fe2+ (R11329, EC 4.99.1.9). Catalysed by protoporphyrin/coproporphyrin ferrochelatase: CU254_18095.
Step 9: Fe-coproporphyrin III <=> Heme. Fe-coproporphyrin III + 2 Hydrogen peroxide <=> Heme + 2 CO2 + 4 H2O (R11522, EC 1.3.98.5). Catalysed by hydrogen peroxide-dependent heme synthase: CU254_11085.

Reaction sequence 17
Step 1: ADP <=> dADP. dADP + Thioredoxin disulfide + H2O <=> Thioredoxin + ADP (R02017, EC 1.17.4.1). Catalysed by ribonucleoside-diphosphate reductase alpha chain: CU254_09770, CU254_12000; ribonucleoside-diphosphate reductase beta chain: CU254_11995, CU254_35195.
Step 2: dADP <=> dATP. ATP + dADP <=> ADP + dATP (R01137, EC 2.7.4.6). Catalysed by nucleoside-diphosphate kinase: CU254_26920.

The pathway described above: Metabolic pathways - Amycolatopsis sp. AA4
KEGG pathway amyc01100
